One subsystem of output_orthofinder_from_ec042 (PaulineGHG/aucomana), a genome-scale metabolic model of an organism or community that the file does not name: 3 reactions and 3 genes.

1. nicotinate-nucleotide pyrophosphorylase [carboxylating]
   5-phospho-α-D-ribose 1-diphosphate + quinolinate + 2 H+ → CO2 + β-nicotinate D-ribonucleotide + diphosphate  (cytosol)
   Genes: ECIAI1_0106

2. nicotinate-nucleotide adenylyltransferase
   β-nicotinate D-ribonucleotide + ATP + H+ → nicotinate adenine dinucleotide + diphosphate  (cytosol)
   Genes: ECIAI1_0623

3. NH3-dependent NAD(+) synthetase
   ATP + L-glutamine + nicotinate adenine dinucleotide + H2O → H+ + L-glutamate + AMP + diphosphate + NAD+  (cytosol)
   Genes: ECIAI1_1801

Genes: ECIAI1_1801, ECIAI1_0623, ECIAI1_0106

Subsystem: NAD biosynthesis from 2-amino-3-carboxymuconate semialdehyde